# Tyrosine metabolism - Streptococcus pyogenes SSI-1 (serotype M3)
KEGG pathway sps00350
Organism: Streptococcus pyogenes SSI-1 (serotype M3) (Prokaryotes > Bacteria > Bacilli > Streptococcus)
Genes are placed on KEGG's reference pathway by orthology. The organism may not use every step.
Class: Metabolism > Amino acid metabolism

Reactions:
Succinate semialdehyde => Succinate. Succinate semialdehyde + NAD+ + H2O <=> Succinate + NADH + H+ (R00713, EC 1.2.1.16). Catalysed by succinate-semialdehyde dehydrogenase / glutarate-semialdehyde dehydrogenase: SPs0949.
Succinate semialdehyde => Succinate. Succinate semialdehyde + NADP+ + H2O <=> Succinate + NADPH + H+ (R00714, EC 1.2.1.16, 1.2.1.79). Catalysed by succinate-semialdehyde dehydrogenase / glutarate-semialdehyde dehydrogenase: SPs0949.
3,4-Dihydroxyphenylethyleneglycol <=> 3,4-Dihydroxymandelaldehyde. 3,4-Dihydroxyphenylethyleneglycol + NAD+ <=> 3,4-Dihydroxymandelaldehyde + NADH + H+ (R04880, EC 1.1.1.1). Catalysed by acetaldehyde dehydrogenase / alcohol dehydrogenase: SPs0037; alcohol dehydrogenase, propanol-preferring: SPs0038.
